# Proteasome - Cutibacterium acnes HL096PA1
KEGG pathway pach03050
Organism: Cutibacterium acnes HL096PA1 (Prokaryotes > Bacteria > Actinomycetota > Cutibacterium)
Derived from the reference map by orthology, which does not show that the pathway is active here.
Class: Genetic Information Processing > Folding, sorting and degradation

Genes
  PAGK_0945: 20S proteasome alpha-subunit [K03432; EC 3.4.25.1]
  PAGK_0946: 20S proteasome beta-subunit precursor [K03433; EC 3.4.25.1]
